AGORA2 Streptococcus agalactiae GB00202, a genome-scale metabolic model of Streptococcus agalactiae GB00202: subsystems with one or two reactions

Benzoate degradation
1. 4-oxalocrotonate tautomerase (2HMCOXT), EC 5.3.2.6
   2-Hydroxymuconate ⇌ 4-Oxalocrotonate  (cytosol)
   Genes: SAG0315_RS116210
2. 4-carboxymuconolactone decarboxylase (CMLDC), EC 4.1.1.44
   2-Carboxy-2,5-dihydro-5-oxofuran-2-acetate + H+ → 5-Oxo-4,5-dihydrofuran-2-acetate + CO2  (cytosol)
   Genes: SAG0315_RS119230 or QOR44_RS02390

Zeatin biosynthesis
1. 2-Isopentenyl-diphosphate:ATP delta2-isopentenyltransferase (2IPDPIPT)
   ATP + Dimethylallyl diphosphate + H+ ⇌ Isopentenyladenosine-5-triphosphate + Diphosphate  (cytosol)
   Genes: SAG0315_RS116035 or folP
2. 2-Isopentenyl-diphosphate:ADP delta2-isopentenyltransferase (IPDPIPT)
   ADP + Dimethylallyl diphosphate + H+ ⇌ Isopnetenyladenosine-5-diphosphate + Diphosphate  (cytosol)
   Genes: SAG0315_RS116035 or folP

Toluene degradation
1. (3S)-3-Hydroxyacyl-CoA:NAD+ oxidoreductase (3HACOAOR)
   (Hydroxymethylphenyl)succinyl-CoA + NAD+ ⇌ Benzoylsuccinyl-CoA + H+ + NADH  (cytosol)
   Genes: SAG0315_RS117815
2. 4-Carboxymethyl-4-methylbut-2-en-1,4-olide methylmutase (CMMBMM)
   4-Methylmuconolactone ⇌ 3-Methylmuconolactone  (cytosol)
   Genes: WP_001182531.1

Carbon fixation pathways in prokaryotes
1. 3-Hydroxypropionyl-CoA hydro-lyase (3HPCOAHL)
   3-hydroxypropanoyl-CoA(4-) ⇌ H2O + acryloyl-CoA(4-)  (cytosol)
   Genes: WP_000667365.1

Plant polysaccharide degradation
1. UDP-apiose:apigenin 7-O-beta-D-glucoside 2-O-beta-D-apiofuranosyltransferase (ABGAFT)
   Apigenin 7-O-beta-D-glucoside + UDP-apiose ⇌ Apigenin 7-O-[beta-D-apiosyl-(1->2)-beta-D-glucoside] + H+ + UDP  (cytosol)
   Genes: SAG0315_RS119555
2. Digalacturonate hydrolase (DGNTH)
   Digalacturonate + H2O ⇌ 2 D-Galacturonate  (cytosol)
   Genes: SAG0315_RS113565

N-glycan degradation
1. CMP-N-acetylneuraminate:alpha-N-acetylneuraminyl-2,3-beta-D-galactoside alpha-2,8-N-acetylneuraminyltransferase (ANANBGANANT)
   CMP-N-acetyl-beta-neuraminate(2-) + alpha-N-acetylneuraminosyl-(2->3)-beta-D-galactosyl-(1->4)-beta-D-glucosylceramide(1-) ⇌ CMP + GD3 + H+  (cytosol)
   Genes: SAG0315_RS115430
2. CMP-N-acetylneuraminate:alpha-N-acetylneuraminyl-2,3-beta-D-galactoside alpha-2,8-N-acetylneuraminyltransferase (ANANGAANT)
   alpha-N-Acetylneuraminyl-2,3-beta-D-galactosyl-R + CMP-N-acetyl-beta-neuraminate(2-) ⇌ alpha-N-Acetylneuraminyl-2,8-alpha-N-acetylneuraminyl-2,3-beta-D- galactosyl-R + CMP + H+  (cytosol)
   Genes: SAG0315_RS115430

Ascorbate and aldarate metabolism
1. L-ascorbate 6-phosphate lactonase (ASCBPL), EC 3.1.1.-
   L-ascorbate-6-phosphate + H2O → 3-keto-L-gulonate-6-phosphate + H+  (cytosol)
   Genes: SAG0315_RS113870
2. galactarate dehydratase (GALCTD), EC 4.2.1.42
   D-Galactarate → 5-Dehydro-4-deoxy-D-glucarate + H2O  (cytosol)
   Genes: WP_000134281.1 or SAG0315_RS111570 or SAG0315_RS119405

Biotin metabolism
1. biotin-carboxyl-carrier-protein:carbon-dioxide ligase (ADP-forming) (BTNCLi)
   Holocarboxylase (biotin covalent bound to Lys residue of apoC) + ATP + Bicarbonate → ADP + Carboxybiotin-carboxyl-carrier protein + H+ + phosphate  (cytosol)
   Genes: (unknown gene and SAG0315_RS119865 and SAG0315_RS119875 and SAG0315_RS112720) or WP_001084008.1
2. Biotin synthase (BTS4), EC 2.8.1.6
   S-Adenosyl-L-methionine + Dethiobiotin + Sulfur → Biotin + 5-Deoxyadenosine + H+ + L-methionine  (cytosol)
   Genes: 1154906.3.1063.peg

Atrazine degradation
1. biuret amidohydrolase (BUAMDH)
   Biuret + H2O ⇌ Allophanate + Ammonium  (cytosol)
   Genes: SAG0315_RS113660 or def or WP_000594935.1 or SAG0315_RS118865
2. Biuret amidohydrolase (BURTADH)
   Biuret + H2O + H+ ⇌ CO2 + Ammonium + Urea  (cytosol)
   Genes: SAG0315_RS118865 or WP_000594935.1 or def or SAG0315_RS113660

C5-branched dibasic acid metabolism
1. (3S)-citryl-CoA oxaloacetate-lyase (acetyl-CoA-forming) (CCOAOAAL)
   (3S)-Citryl-CoA ⇌ Acetyl-CoA + H+ + Oxaloacetate  (cytosol)
   Genes: WP_000134312.1 or SAG0315_RS120445
2. methyloxaloacetate carboxy-lyase (2-oxobutanoate-forming) (MOACL)
   2-Oxobutanoate + CO2 ⇌ H+ + Methyloxaloacetate  (cytosol)
   Genes: WP_000348826.1 or SAG0315_RS118820

Steroid metabolism
1. 3alpha,7alpha,24-trihydroxy-5beta-cholestanoyl-CoA oxidoreductase (NAD) (CE5166OR)
   25(S)-trihydroxycoprostanoyl-CoA + NAD+ ⇌ 3a,7a-Dihydroxy-5b-24-oxocholestanoyl-CoA + H+ + NADH  (cytosol)
   Genes: SAG0315_RS117815

tRNA Charging
1. glutamyl-tRNA reductase (GLUTRR), EC 1.2.1.70
   L-Glutamyl-tRNA(Glu) + H+ + NADPH → L-Glutamate 1-semialdehyde + NADP+ + tRNA (Glu)  (cytosol)
2. Glutamyl-tRNA synthetase (GLUTRS), EC 6.1.1.17
   ATP + L-glutamate + tRNA (Glu) → AMP + L-Glutamyl-tRNA(Glu) + Diphosphate  (cytosol)
   Genes: SAG0315_RS115015

Sphingolipid metabolism
1. Sphingomyelin Phosphodiesterase (HMR_0795), EC 3.1.4.12
   H2O + sphingomyelin betaine → choline phosphate(1-) + N-acylsphingosine + H+  (cytosol)
   Genes: WP_000033928.1 or SAG0315_RS113475

Bile acid synthesis
1. Propanoyl Coenzyme A C-Acyltransferase cytosolic (HMR_1710c)
   3a,7a-Dihydroxy-5b-24-oxocholestanoyl-CoA + CoA → chenodeoxycholoyl coenzyme a + Propanoyl-CoA  (cytosol)
   Genes: WP_000136503.1
2. Alcohol Dehydrogenase Bile Acid Biosynthesis (r0739)
   NAD+ + 5beta-cholestane-3alpha,7alpha,26-triol ⇌ H+ + NADH + 3alpha,7alpha-dihydroxy-5beta-cholestan-26-al  (cytosol)
   Genes: SAG0315_RS110870 or QOR44_RS07990 or SAG0315_RS110875

Biosynthesis of siderophore group nonribosomal peptides
1. isochorismatase (ICHORT), EC 3.3.2.1
   H2O + Isochorismate → 2,3-Dihydro-2,3-dihydroxybenzoate + Pyruvate  (cytosol)
   Genes: WP_000128173.1 or SAG0315_RS117880 or WP_000158740.1

Lipopolysaccharide biosynthesis
1. 3-deoxy-manno-octulosonate cytidylyltransferase (KDOCT2), EC 2.7.7.38
   CTP + 3-Deoxy-D-manno-2-octulosonate → CMP-3-deoxy-D-manno-octulosonate + Diphosphate  (cytosol)
   Genes: SAG0315_RS113610 or WP_000664683.1
2. dTDP-4-dehydrorhamnose reductase, reversible (TDPDRRr), EC 1.1.1.133
   dTDP-4-dehydro-6-deoxy-L-mannose(2-) + H+ + NADPH ⇌ dTDP-L-rhamnose + NADP+  (cytosol)
   Genes: SAG0315_RS111610 or SAG0315_RS111610

Histone phosphorylation
1. [Protein]-L-serine epimerase (LSERE)
   Protein serine ⇌ [Protein]-D-serine  (cytosol)
   Genes: WP_000378349.1 or SAG0315_RS118155
2. ATP:protein-L-histidine N(pi)-phosphotransferase (PHPT)
   ATP + Protein histidine → ADP + H+ + Protein N-pros-phosphohistidine  (cytosol)
   Genes: WP_000047534.1 or SAG0315_RS114545

Limonene and pinene degradation
1. cis-2-Methyl-5-isopropylhexa-2,5-dienal dehydrogenase (MIPHDDH)
   cis-2-Methyl-5-isopropylhexa-2,5-dienal + H2O + NAD+ ⇌ cis-2-Methyl-5-isopropylhexa-2,5-dienoic acid + 2 H+ + NADH  (cytosol)
   Genes: WP_000542450.1 or SAG0315_RS116330
2. trans-2-Methyl-5-isopropylhexa-2,5-dienal dehydrogenase (TMIPHDH)
   H2O + NAD+ + trans-2-Methyl-5-isopropylhexa-2,5-dienal ⇌ 2 H+ + NADH + trans-2-Methyl-5-isopropylhexa-2,5-dienoic acid  (cytosol)
   Genes: SAG0315_RS116330 or WP_000542450.1

Primary amine metabolism
1. N-Methyl-2-oxoglutaramate methylamidohydrolase (MOGMAH)
   H2O + N-Methyl-2-oxoglutaramate ⇌ 2-Oxoglutarate + methylammonium  (cytosol)
   Genes: WP_000824615.1 or WP_000231326.1 or WP_000392202.1

Citric acid cycle
1. ITP oxaloacetate carboxy lyase adding ITP phosphoenolpyruvate forming, irreversible (OAACLi)
   ITP(3-) + Oxaloacetate → CO2 + IDP(3-) + Phosphoenolpyruvate  (cytosol)
   Genes: SAG0315_RS116275 or WP_000595814.1

Unassigned
1. Oxaloacetate Decarboxylase (OAADC), EC 1.1.1.38, 1.1.1.40, 4.1.1.-, 4.1.1.3
   H+ + Oxaloacetate → CO2 + Pyruvate  (cytosol)
   Genes: WP_000348826.1 or SAG0315_RS118820
2. ATP:(R)-Glycerate 3-Phosphotransferase Ec:2.7.1.31 (r0339)
   ATP + D-glycerate → 3-Phospho-D-glycerate + ADP + H+  (cytosol)
   Genes: SAG0315_RS116430 or SAG0315_RS0110610 or SAG0315_RS112545 or WP_000869908.1

Cyanoamino acid metabolism
1. (Z)-phenylacetaldehyde-oxime hydro-lyase (PACALDOHL)
   (Z)-Phenylacetaldehyde oxime ⇌ Benzyl cyanide + H2O  (cytosol)
   Genes: SAG0315_RS117760 or WP_000625941.1 or WP_000369171.1

Oxidative phosphorylation
1. Inorganic Diphosphatase (PPA), EC 3.6.1.1
   H2O + Diphosphate → H+ + 2 phosphate  (cytosol)
   Genes: SAG0315_RS111475 or QOR44_RS06870

Lipoate metabolism
1. RE1944 (RE1944C), EC 2.3.1.65
   ATP + Lipoate ⇌ lipoyl-AMP(1-) + Diphosphate  (cytosol)
   Genes: SAG0315_RS116310 or SAG0315_RS112970

Selenoamino acid metabolism
1. Se-Adenosylselenohomocysteine Hydrolase (SEAHCYSHYD), EC 3.3.1.1
   H2O + Se-Adenosylselenohomocysteine → Adenosine + Selenohomocysteine  (cytosol)
   Genes: WP_000158740.1 or WP_000128173.1 or SAG0315_RS117880
2. Selenate Adenylyltransferase (SELADT), EC 2.7.7.4
   ATP + H+ + selenate → Adenylylselenate + Diphosphate  (cytosol)
   Genes: neuA

ROS detoxification
1. Superoxide Dismutase (SPODM), EC 1.15.1.1
   2 H+ + 2 superoxide → Hydrogen peroxide + O2  (cytosol)
   Genes: SAG0315_RS112520
2. hydrogen peroxide reductase (thioredoxin) (THIORDXi), EC 1.11.1.7
   Hydrogen peroxide + Reduced thioredoxin → 2 H2O + Oxidized thioredoxin  (cytosol)
   Genes: SAG0315_RS117630

Taurine and hypotaurine metabolism
1. Hypotaurine:NAD+ Oxidoreductase (r0381)
   H2O + Hypotaurine + NAD+ ⇌ H+ + NADH + Taurine  (cytosol)
   Genes: WP_000043884.1
2. L-arginine:taurine amidinotransferase (TAUAT)
   L-arginine + Taurine ⇌ Ornithine + Taurocyamine  (cytosol)
   Genes: SAG0315_RS118440 or SAG0315_RS113825 or fsa or SAG0315_RS114190

Others
1. triphosphoribosyl-dephospho-CoA synthase (TPRDPCOAS)
   ATP + Dephospho-CoA + H+ ⇌ Adenine + 2-(5-triphosphoribosyl)-3-dephospho-CoA  (cytosol)
   Genes: QOR44_RS02145 or SAG0315_RS119025 or upp or SAG0315_RS118225
2. Peptide-methionine thioredoxin-disulfide S-oxidoreductase (TRDOXOX)
   H2O + Peptide-L-methionine + Oxidized thioredoxin ⇌ Peptide-L-methionine (R)-S-oxide + Reduced thioredoxin  (cytosol)
   Genes: SAG0315_RS113075

CoA catabolism
1. ATP:Pantothenate 4-Phosphotransferase (r0679), EC 2.7.1.33
   N-[(R)-pantothenoyl]-L-cysteinate + ATP ⇌ N-((R)-4-Phosphopantothenoyl)-L-cysteine + ADP + H+  (cytosol)
   Genes: SAG0315_RS113165